Isoquinoline alkaloid biosynthesis in Methanococcus vannielii (strain SB / ATCC 35089 / DSM 1224)
Subsystem of Path2Models BMID000000140607, a genome-scale metabolic model of Methanococcus vannielii (strain SB / ATCC 35089 / DSM 1224). It holds 4 reactions and 5 genes.
The model assigns no subsystems; reactions are grouped by the KEGG pathway of their KEGG reaction, so a group may be only a fragment of its pathway. Arrows are two-way because the pipeline did not curate directions.

- H(+) + L-dopa zwitterion <=> CO(2) + dopamine in the intracellular. 3,4-Dihydroxy-L-phenylalanine carboxy-lyase (EC 4.1.1.25, 4.1.1.28), encoded by mfnA.
- H(+) + L-tyrosine zwitterion <=> CO(2) + tyramine in the intracellular. L-tyrosine carboxy-lyase (tyramine-forming) (EC 4.1.1.25, 4.1.1.28), encoded by mfnA or MetaCyc_GI04_1171_MONOMER.
- 2-oxoglutarate + L-tyrosine zwitterion <=> 3-(4-hydroxyphenyl)pyruvate + L-glutamate in the intracellular. L-tyrosine:2-oxoglutarate aminotransferase (EC 2.6.1.1, 2.6.1.5, 2.6.1.57, 2.6.1.9), encoded by MEVAN_RS02030 or hisC or MetaCyc_GI04_1135_MONOMER.
- H(+) + H2O + dioxygen + L-tyrosine zwitterion <=> H(+) + NH4(+) + 3-(4-hydroxyphenyl)pyruvate + hydrogen peroxide in the intracellular. L-Tyrosine:oxygen oxidoreductase (deaminating) (EC 1.4.3.2), encoded by MEVAN_RS02030 or hisC.